# De Novo Triacylglycerol Biosynthesis TG(i-21:0/i-22:0/i-24:0) (SMP0104178, PW105218)

Organism: Mus musculus
Category: Metabolite Pathway / Metabolic
Propagated by homology from SMP0041549

## Description
A triglyceride (TG, triacylglycerol, TAG, or triacylglyceride) is an ester derived from glycerol and three fatty acids. Triglycerides are the main constituents of body fat in humans and other animals, as well as vegetable fat. They are also present in the blood to enable the bidirectional transference of adipose fat and blood glucose from the liver, and are a major component of human skin oils (Wikipedia). De novo biosynthesis of triglycerides is also known as the phosphatidic acid pathway, and it is mainly associated with the liver and adipose tissue. All membrane-localized enzymes are coloured dark green in the image. First, dihydroxyacetone phosphate (or glycerone phosphate) from glycolysis is used by the cytosolic enzyme glycerol-3-phosphate dehydrogenase [NAD(+)] to synthesize sn-glycerol 3-phosphate. Second, the mitochondrial outer membrane enzyme glycerol-3-phosphate acyltransferase esterifies an acyl-group to the sn-1 position of sn-glycerol 3-phosphate to form 1-acyl-sn-glycerol 3-phosphate (lysophosphatidic acid or LPA). The next three steps are localized to the endoplasmic reticulum membrane. The enzyme 1-acyl-sn-glycerol-3-phosphate acyltransferase converts LPA into phosphatidic acid (1,2-diacyl-sn-glycerol 3-phosphate) by esterifying an acyl-group to the sn-2 position of the glycerol backbone. Next, magnesium-dependent phosphatidate phosphatase catalyzes the conversion of phosphatidic acid into diacylglycerol. Last, the enzyme diacylglycerol O-acyltransferase synthesizes triacylglycerol from diacylglycerol and a fatty acyl-CoA.

## Proteins
Diacylglycerol O-acyltransferase 1 (Dgat1, Q9Z2A7); Glycerol-3-phosphate acyltransferase 1, mitochondrial (Gpam, Q61586); Phosphatidate phosphatase LPIN1 (Lpin1, Q91ZP3); 1-acyl-sn-glycerol-3-phosphate acyltransferase beta (Agpat2, Q8K3K7); Glycerol-3-phosphate dehydrogenase [NAD(+)], cytoplasmic (Gpd1, P13707)

## Metabolites
Coenzyme A; DG(i-21:0/i-22:0/0:0); Dihydroxyacetone phosphate; Glycerol 3-phosphate; Hydrogen Ion; Isodocosanoyl-CoA; Isoheneicosanoyl-CoA; Isotetracosanoyl-CoA; LPA(i-21:0/0:0); NAD; NADH; PA(i-21:0/i-22:0); Phosphate; TG(i-21:0/i-22:0/i-24:0); Water

## Reactions
1. NADH + Dihydroxyacetone phosphate + Hydrogen Ion => NAD + Glycerol 3-phosphate; enzyme: Glycerol-3-phosphate dehydrogenase [NAD(+)], cytoplasmic (Gpd1)
2. Isoheneicosanoyl-CoA + Glycerol 3-phosphate => Coenzyme A + LPA(i-21:0/0:0); enzyme: Glycerol-3-phosphate acyltransferase 1, mitochondrial (Gpam)
3. Transport: LPA(i-21:0/0:0) [Mitochondrial Outer Membrane] => LPA(i-21:0/0:0) [Endoplasmic Reticulum Membrane]
4. LPA(i-21:0/0:0) + Isodocosanoyl-CoA => Coenzyme A + PA(i-21:0/i-22:0); enzyme: 1-acyl-sn-glycerol-3-phosphate acyltransferase beta (Agpat2)
5. Water + PA(i-21:0/i-22:0) => DG(i-21:0/i-22:0/0:0) + Phosphate; enzyme: Phosphatidate phosphatase LPIN1 (Lpin1)
6. Isotetracosanoyl-CoA + DG(i-21:0/i-22:0/0:0) => Coenzyme A + TG(i-21:0/i-22:0/i-24:0); enzyme: Diacylglycerol O-acyltransferase 1 (Dgat1)

## Linked pathways
Glycolysis via Dihydroxyacetone phosphate

## References
PMID 8944226, PMID 3027100, PMID 3755721, PMID 3015943, PMID 11792863, PMID 11138012, PMID 16141072